Pathway: Inositol phosphate metabolism - Dehalococcoides mccartyi CG5
KEGG pathway dmz00562
Organism: Dehalococcoides mccartyi CG5 (Prokaryotes > Bacteria > Chloroflexota > Dehalococcoides)
Projected from a reference pathway through KEGG orthologs, so not all of it need apply to this organism.
Class: Metabolism > Carbohydrate metabolism

## Reactions
  Glycerone phosphate => D-Glyceraldehyde 3-phosphate. D-Glyceraldehyde 3-phosphate <=> Glycerone phosphate (R01015, EC 5.3.1.1). Catalysed by triosephosphate isomerase (TIM): tpiA (X794_02935).
  D-Glucose 6-phosphate <=> 1D-myo-Inositol 3-phosphate (R07324, EC 5.5.1.4). Catalysed by myo-inositol-1-phosphate synthase: X794_04255.
